Nucleotide excision repair - Wolbachia endosymbiont of Zygogramma bicolorata
KEGG pathway wenz03420
Organism: Wolbachia endosymbiont of Zygogramma bicolorata (Prokaryotes > Bacteria > Alphaproteobacteria > Wolbachia)
Derived from the reference map by orthology, which does not show that the pathway is active here.
Only part of this genome's gene assignments is listed here.
Class: Genetic Information Processing > Replication and repair

Nucleotide excision repair (NER) is a mechanism to recognize and repair bulky DNA damage caused by compounds, environmental carcinogens, and exposure to UV-light. In humans hereditary defects in the NER pathway are linked to at least three diseases: xeroderma pigmentosum (XP), Cockayne syndrome (CS), and trichothiodystrophy (TTD). The repair of damaged DNA involves at least 30 polypeptides within two different sub-pathways of NER known as transcription-coupled repair (TCR-NER) and global genome repair (GGR-NER). TCR refers to the expedited repair of lesions located in the actively transcribed strand of genes by RNA polymerase II (RNAP II). In GGR-NER the first step of damage recognition involves XPC-hHR23B complex together with XPE complex (in prokaryotes, uvrAB complex). The following steps of GGR-NER and TCR-NER are similar.

Genes:
uvrB (WKH12_02310): excinuclease ABC subunit B [K03702]
